Lactobacillus ruminis CAG:367 (Tjmoutinho/Lactobacillus): Nicotinate and nicotinamide metabolism
Organism: Ligilactobacillus ruminis CAG:367
10 reactions and 11 genes.
The model file names no subsystems; reactions are grouped by the subsystem or pathway that their identifiers have in BiGG, VMH, KEGG or MetaCyc, so a group may be only a fragment of its pathway.

reaction | equation | compartment | EC | gene rule | PMID
Nicotinamide amidohydrolase | H2O + Nicotinamide -> NH3 + Niacin | cytosol | 3.5.1.19, 3.5.1.4 | 1263085_._3_._peg_._2012 | -
Nicotinate D-ribonucleotide:diphosphate phosphoribosyltransferase | PPi + Nicotinate ribonucleotide <-> PRPP + Niacin | cytosol | 2.4.2.11 | 1263085_._3_._peg_._1978 | -
Nicotinate-nucleotide:pyrophosphate phosphoribosyltransferase (carboxylating) | H+ + PRPP + Quinolinate -> CO2 + PPi + Nicotinate ribonucleotide | cytosol | 2.4.2.19 | (1263085_._3_._peg_._1435 or 1263085_._3_._peg_._858) or 1263085_._3_._peg_._1314 | -
ATP:nicotinamide-nucleotide adenylyltransferase | ATP + Nicotinate ribonucleotide <-> PPi + Deamido-NAD | cytosol | 2.7.7.1, 2.7.7.18 | 1263085_._3_._peg_._1216 or 1263085_._3_._peg_._1216 | -
deamido-NAD+:ammonia ligase (AMP-forming) | ATP + NH3 + Deamido-NAD -> NAD + PPi + AMP + 2 H+ | cytosol | 6.3.1.5, 6.3.5.1 | 1263085_._3_._peg_._1281 | -
ATP:N-ribosylnicotinamide 5'-phosphotransferase | ATP + N-Ribosylnicotinamide <-> ADP + H+ + Nicotinamide ribonucleotide | cytosol | 2.7.1.22 | 1263085_._3_._peg_._2017 | -
ATP:nicotinamide-nucleotide adenylyltransferase | ATP + Nicotinamide ribonucleotide <-> NAD + PPi | cytosol | 2.7.7.1, 2.7.7.18 | 1263085_._3_._peg_._1216 | -
ATP:NAD+ 2'-phosphotransferase | ATP + NAD <-> NADP + ADP + H+ | cytosol | 2.7.1.23 | 1263085_._3_._peg_._1459 | -
L-aspartate:oxygen oxidoreductase | O2 + L-Aspartate -> H2O2 + H+ + Iminoaspartate | cytosol | 1.4.3.16 | 1263085_._3_._peg_._857 | -
glycerone phosphate:iminosuccinate alkyltransferase (cyclizing) | Glycerone-phosphate + Iminoaspartate -> 2 H2O + Phosphate + Quinolinate | cytosol | 2.5.1.72 | 1263085_._3_._peg_._856 | -